# Metabolic pathways - Pseudomonas aeruginosa DK2 (part 3 of 10)
KEGG pathway pdk01100
Organism: Pseudomonas aeruginosa DK2 (Prokaryotes > Bacteria > other Gammaproteobacteria > Pseudomonas)
The steps and any description are KEGG's general ones. This genome's genes are matched to them by orthology.

[Methylcitrate cycle (module M00982, complete in this genome)]
2. 2-Methylcitrate <=> 2-Methyl-trans-aconitate. 2-Methylcitrate <=> 2-Methyl-trans-aconitate + H2O (R11263, EC 4.2.1.117). Catalysed by 2-methylcitrate dehydratase (2-methyl-trans-aconitate forming): PADK2_21710.
3. 2-Methyl-trans-aconitate <=> (Z)-But-2-ene-1,2,3-tricarboxylate (R11264, EC 5.3.3.-). Catalysed by 2-methylaconitate isomerase: PADK2_21715.
  Alternative to steps 2-3: 2-Methylcitrate <=> (Z)-But-2-ene-1,2,3-tricarboxylate. 2-Methylcitrate <=> (Z)-But-2-ene-1,2,3-tricarboxylate + H2O (R04424, EC 4.2.1.79). Catalysed by 2-methylcitrate dehydratase: prpD (PADK2_21720).
4. (Z)-But-2-ene-1,2,3-tricarboxylate <=> (2S,3R)-3-Hydroxybutane-1,2,3-tricarboxylate. (2S,3R)-3-Hydroxybutane-1,2,3-tricarboxylate <=> (Z)-But-2-ene-1,2,3-tricarboxylate + H2O (R04425, EC 4.2.1.99). Catalysed by aconitate hydratase 2 / 2-methylisocitrate dehydratase: PADK2_16745; aconitate hydratase A / 2-methylisocitrate dehydratase: acnA.
5. (2S,3R)-3-Hydroxybutane-1,2,3-tricarboxylate <=> Succinate. (2S,3R)-3-Hydroxybutane-1,2,3-tricarboxylate <=> Pyruvate + Succinate (R00409, EC 4.1.3.30). Catalysed by isocitrate/methylisocitrate lyase: PADK2_11490; methylisocitrate lyase: prpB (PADK2_21700).
6. Succinate <=> Fumarate. Reaction R02164 (sdhA, sdhB, PADK2_17800, PADK2_17795), as in step 8 of module M00009.
7. Fumarate <=> (S)-Malate. Reaction R01082 (PADK2_22580, PADK2_21435, fumC), as in step 9 of module M00009.
8. (S)-Malate <=> Oxaloacetate. Reaction R00361 (PADK2_07000, PADK2_24655), as in step 10 of module M00009.

[Deoxyribonucleotide biosynthesis, ADP/GDP/CDP/UDP => dATP/dGTP/dCTP/dUTP (module M00053, complete in this genome)]
1. ADP <=> dADP. dADP + Thioredoxin disulfide + H2O <=> Thioredoxin + ADP (R02017, EC 1.17.4.1). Catalysed by ribonucleoside-diphosphate reductase alpha chain: PADK2_19865, PADK2_29225; ribonucleoside-diphosphate reductase beta chain: PADK2_19870.
2. dADP <=> dATP. ATP + dADP <=> ADP + dATP (R01137, EC 2.7.4.6). Catalysed by nucleoside-diphosphate kinase: PADK2_05290.
3. New starting compound: GDP <=> dGDP. dGDP + Thioredoxin disulfide + H2O <=> GDP + Thioredoxin (R02019, EC 1.17.4.1). Catalysed by ribonucleoside-diphosphate reductase alpha chain: PADK2_19865, PADK2_29225; ribonucleoside-diphosphate reductase beta chain: PADK2_19870.
4. dGDP <=> dGTP. ATP + dGDP <=> ADP + dGTP (R01857, EC 2.7.4.6). Catalysed by nucleoside-diphosphate kinase: PADK2_05290.
5. New starting compound: CDP <=> dCDP. dCDP + Thioredoxin disulfide + H2O <=> Thioredoxin + CDP (R02024, EC 1.17.4.1). Catalysed by ribonucleoside-diphosphate reductase alpha chain: PADK2_19865, PADK2_29225; ribonucleoside-diphosphate reductase beta chain: PADK2_19870.
6. dCDP <=> dCTP. ATP + dCDP <=> ADP + dCTP (R02326, EC 2.7.4.6). Catalysed by nucleoside-diphosphate kinase: PADK2_05290.
7. New starting compound: UDP <=> dUDP. dUDP + Thioredoxin disulfide + H2O <=> Thioredoxin + UDP (R02018, EC 1.17.4.1). Catalysed by ribonucleoside-diphosphate reductase alpha chain: PADK2_19865, PADK2_29225; ribonucleoside-diphosphate reductase beta chain: PADK2_19870.
8. dUDP <=> dUTP. ATP + dUDP <=> ADP + dUTP (R02331, EC 2.7.4.6). Catalysed by nucleoside-diphosphate kinase: PADK2_05290.

[Benzoate degradation, benzoate => catechol / methylbenzoate => methylcatechol (module M00551, complete in this genome)]
1. Benzoate <=> (1R,6S)-1,6-Dihydroxycyclohexa-2,4-diene-1-carboxylate. Benzoate + NADH + H+ + Oxygen <=> (1R,6S)-1,6-Dihydroxycyclohexa-2,4-diene-1-carboxylate + NAD+ (R05621, EC 1.14.12.10). Catalysed by benzoate/toluate 1,2-dioxygenase subunit alpha: PADK2_12655; benzoate/toluate 1,2-dioxygenase subunit beta: PADK2_12660; benzoate/toluate 1,2-dioxygenase reductase component: PADK2_12665.
2. (1R,6S)-1,6-Dihydroxycyclohexa-2,4-diene-1-carboxylate <=> Catechol. (1R,6S)-1,6-Dihydroxycyclohexa-2,4-diene-1-carboxylate + NAD+ <=> Catechol + NADH + CO2 + H+ (R00813, EC 1.3.1.25). Catalysed by dihydroxycyclohexadiene carboxylate dehydrogenase: benD (PADK2_12670).
3. New starting compound: Toluate <=> cis-1,2-Dihydroxy-4-methylcyclohexa-3,5-diene-1-carboxylate. Toluate + Oxygen + NADH + H+ <=> cis-1,2-Dihydroxy-4-methylcyclohexa-3,5-diene-1-carboxylate + NAD+ (R05290, EC 1.14.12.-). Catalysed by benzoate/toluate 1,2-dioxygenase subunit alpha: PADK2_12655; benzoate/toluate 1,2-dioxygenase subunit beta: PADK2_12660; benzoate/toluate 1,2-dioxygenase reductase component: PADK2_12665.
4. cis-1,2-Dihydroxy-4-methylcyclohexa-3,5-diene-1-carboxylate <=> 4-Methylcatechol. cis-1,2-Dihydroxy-4-methylcyclohexa-3,5-diene-1-carboxylate + NAD+ <=> 4-Methylcatechol + CO2 + NADH + H+ (R05292, EC 1.3.1.67). Catalysed by dihydroxycyclohexadiene carboxylate dehydrogenase: benD.
5. New starting compound: o-Toluate <=> 1,2-Dihydroxy-6-methylcyclohexa-3,5-dienecarboxylate. o-Toluate + Oxygen + NADH + H+ <=> 1,2-Dihydroxy-6-methylcyclohexa-3,5-dienecarboxylate + NAD+ (R05428, EC 1.14.12.-). Catalysed by benzoate/toluate 1,2-dioxygenase subunit alpha: PADK2_12655; benzoate/toluate 1,2-dioxygenase subunit beta: PADK2_12660; benzoate/toluate 1,2-dioxygenase reductase component: PADK2_12665.
6. 1,2-Dihydroxy-6-methylcyclohexa-3,5-dienecarboxylate <=> 2,3-Dihydroxytoluene. 1,2-Dihydroxy-6-methylcyclohexa-3,5-dienecarboxylate + NAD+ <=> 2,3-Dihydroxytoluene + NADH + CO2 + H+ (R05314, EC 1.3.1.68). Catalysed by dihydroxycyclohexadiene carboxylate dehydrogenase: benD.
7. New starting compound: m-Methylbenzoate <=> 1,6-Dihydroxy-5-methylcyclohexa-2,4-dienecarboxylate. m-Methylbenzoate + NADH + Oxygen + H+ <=> 1,6-Dihydroxy-5-methylcyclohexa-2,4-dienecarboxylate + NAD+ (R05665, EC 1.14.12.-). Catalysed by benzoate/toluate 1,2-dioxygenase subunit alpha: PADK2_12655; benzoate/toluate 1,2-dioxygenase subunit beta: PADK2_12660; benzoate/toluate 1,2-dioxygenase reductase component: PADK2_12665.
8. 1,6-Dihydroxy-5-methylcyclohexa-2,4-dienecarboxylate <=> 2,3-Dihydroxytoluene. 1,6-Dihydroxy-5-methylcyclohexa-2,4-dienecarboxylate + NAD+ <=> 2,3-Dihydroxytoluene + CO2 + NADH + H+ (R05309, EC 1.3.1.-). Catalysed by dihydroxycyclohexadiene carboxylate dehydrogenase: benD.

[Siroheme biosynthesis, glutamyl-tRNA => siroheme (module M00846, complete in this genome)]
1. L-Glutamyl-tRNA(Glu) <=> (S)-4-Amino-5-oxopentanoate. Reaction R04109 (hemA), as in step 2 of module M00121.
2. (S)-4-Amino-5-oxopentanoate <=> 5-Aminolevulinate. Reaction R02272 (PADK2_03885, PADK2_04435, PADK2_29355), as in step 3 of module M00121.
3. 5-Aminolevulinate <=> Porphobilinogen. Reaction R00036 (PADK2_27740), as in step 4 of module M00121.
4. Porphobilinogen <=> Hydroxymethylbilane. Reaction R00084 (hemC), as in step 5 of module M00121.
5. Hydroxymethylbilane <=> Uroporphyrinogen III. Reaction R03165 (PADK2_27825), as in step 6 of module M00121.
6. Uroporphyrinogen III <=> Precorrin 2. 2 S-Adenosyl-L-methionine + Uroporphyrinogen III <=> 2 S-Adenosyl-L-homocysteine + Precorrin 2 (R03194, EC 2.1.1.107). Catalysed by uroporphyrin-III C-methyltransferase / precorrin-2 dehydrogenase / sirohydrochlorin ferrochelatase: PADK2_11605; uroporphyrin-III C-methyltransferase: PADK2_02565, PADK2_16790; uroporphyrin-III C-methyltransferase: PADK2_27820.
7. Precorrin 2 <=> Sirohydrochlorin. Precorrin 2 + NAD+ <=> Sirohydrochlorin + NADH + H+ (R03947, EC 1.3.1.76). Catalysed by uroporphyrin-III C-methyltransferase / precorrin-2 dehydrogenase / sirohydrochlorin ferrochelatase: PADK2_11605.
8. Sirohydrochlorin <=> Siroheme. Siroheme + 2 H+ <=> Fe2+ + Sirohydrochlorin (R02864, EC 4.99.1.4). Catalysed by uroporphyrin-III C-methyltransferase / precorrin-2 dehydrogenase / sirohydrochlorin ferrochelatase: PADK2_11605.

[Pyocyanine biosynthesis, chorismate => pyocyanine (module M00835, complete in this genome)]
1. Chorismate <=> 2-Amino-2-deoxyisochorismate. 2-Amino-2-deoxyisochorismate + L-Glutamate <=> Chorismate + L-Glutamine (R08956, EC 2.6.1.86). Catalysed by 2-amino-4-deoxychorismate synthase: PADK2_03600, PADK2_16135.
2. 2-Amino-2-deoxyisochorismate <=> (5S,6S)-6-Amino-5-hydroxycyclohexa-1,3-diene-1-carboxylate. 2-Amino-2-deoxyisochorismate + H2O <=> (5S,6S)-6-Amino-5-hydroxycyclohexa-1,3-diene-1-carboxylate + Pyruvate (R11463, EC 3.3.2.15). Catalysed by trans-2,3-dihydro-3-hydroxyanthranilic acid synthase: PADK2_03605, PADK2_16140.
3. (5S,6S)-6-Amino-5-hydroxycyclohexa-1,3-diene-1-carboxylate <=> (1R,6S)-6-Amino-5-oxocyclohex-2-ene-1-carboxylate (R09707, EC 5.3.3.17). Catalysed by trans-2,3-dihydro-3-hydroxyanthranilate isomerase: PADK2_03595, PADK2_16130.
4. (1R,6S)-6-Amino-5-oxocyclohex-2-ene-1-carboxylate <=> (1R,5aS,6R)-4a-Hydroxy-1,4,4a,5,5a,6,9,10a-octahydrophenazine-1,6-dicarboxylate. 2 (1R,6S)-6-Amino-5-oxocyclohex-2-ene-1-carboxylate <=> (1R,5aS,6R)-4a-Hydroxy-1,4,4a,5,5a,6,9,10a-octahydrophenazine-1,6-dicarboxylate + H2O (R11568). Catalysed by phenazine biosynthesis protein: PADK2_03615, PADK2_03620, PADK2_16150, PADK2_16155.
5. (1R,5aS,6R)-4a-Hydroxy-1,4,4a,5,5a,6,9,10a-octahydrophenazine-1,6-dicarboxylate <=> (1R,6R)-1,4,5,5a,6,9-Hexahydrophenazine-1,6-dicarboxylate. (1R,5aS,6R)-4a-Hydroxy-1,4,4a,5,5a,6,9,10a-octahydrophenazine-1,6-dicarboxylate <=> (1R,6R)-1,4,5,5a,6,9-Hexahydrophenazine-1,6-dicarboxylate + H2O (R11569). Catalysed by phenazine biosynthesis protein: PADK2_03615, PADK2_03620, PADK2_16150, PADK2_16155.
6. (1R,6R)-1,4,5,5a,6,9-Hexahydrophenazine-1,6-dicarboxylate <=> (1R,10aS)-1,4,10,10a-Tetrahydrophenazine-1-carboxylate. (1R,6R)-1,4,5,5a,6,9-Hexahydrophenazine-1,6-dicarboxylate + Oxygen <=> (1R,10aS)-1,4,10,10a-Tetrahydrophenazine-1-carboxylate + Hydrogen peroxide + CO2 (R11570). Non-enzymatic.
7. (1R,10aS)-1,4,10,10a-Tetrahydrophenazine-1-carboxylate <=> (10aS)-10,10a-Dihydrophenazine-1-carboxylate. (1R,10aS)-1,4,10,10a-Tetrahydrophenazine-1-carboxylate + Oxygen <=> (10aS)-10,10a-Dihydrophenazine-1-carboxylate + Hydrogen peroxide (R11491, EC 1.10.3.16). Catalysed by dihydrophenazinedicarboxylate synthase: PADK2_03590.
8. (10aS)-10,10a-Dihydrophenazine-1-carboxylate <=> 5,10-Dihydrophenazine-1-carboxylate (R11576). Non-enzymatic.
9. 5,10-Dihydrophenazine-1-carboxylate <=> Phenazine-1-carboxylate. 5,10-Dihydrophenazine-1-carboxylate + Oxygen <=> Phenazine-1-carboxylate + Hydrogen peroxide (R11577). Non-enzymatic.
10. Phenazine-1-carboxylate <=> 5-Methylphenazine-1-carboxylate. S-Adenosyl-L-methionine + Phenazine-1-carboxylate + H+ <=> S-Adenosyl-L-homocysteine + 5-Methylphenazine-1-carboxylate (R11533, EC 2.1.1.327). Catalysed by phenazine-1-carboxylate N-methyltransferase: PADK2_03625.
11. 5-Methylphenazine-1-carboxylate <=> Pyocyanine. 5-Methylphenazine-1-carboxylate + NADH + Oxygen <=> Pyocyanine + NAD+ + CO2 + H2O (R11346, EC 1.14.13.218). Catalysed by 5-methylphenazine-1-carboxylate 1-monooxygenase: PADK2_03585.

[Ubiquinone biosynthesis, O2-independent, prokaryotes, chorismate (+ polyprenyl-PP) => ubiquinol (module M00989, complete in this genome)]
1. Chorismate <=> 4-Hydroxybenzoate. Reaction R01302 (PADK2_28520), as in step 1 of module M00117.
2. 4-Hydroxybenzoate + all-trans-Polyprenyl diphosphate <=> 4-Hydroxy-3-polyprenylbenzoate. Reaction R05000 (ubiA), as in step 2 of module M00117.
3. 4-Hydroxy-3-polyprenylbenzoate <=> 2-Polyprenylphenol. Reaction R04985 (PADK2_27710, PADK2_04230), as in step 3 of module M00117.
4. 2-Polyprenylphenol <=> 2-Polyprenyl-6-hydroxyphenol. 2-Polyprenylphenol + Prephenate + Acceptor <=> 2-Polyprenyl-6-hydroxyphenol + Phenylpyruvate + CO2 + Reduced acceptor (R13439, EC 1.97.1.15). Catalysed by 2-(all-trans-polyprenyl)phenol 6-hydroxylase (prephenate) UbiU: PADK2_04760; 2-(all-trans-polyprenyl)phenol 6-hydroxylase (prephenate) UbiV: PADK2_04765.
5. 2-Polyprenyl-6-hydroxyphenol <=> 2-Polyprenyl-6-methoxyphenol. Reaction R08769 (PADK2_08480), as in step 5 of module M00117.
6. 2-Polyprenyl-6-methoxyphenol <=> 2-Methoxy-6-all-trans-polyprenyl-1,4-benzoquinol. 2-Polyprenyl-6-methoxyphenol + Prephenate + Acceptor <=> 2-Methoxy-6-all-trans-polyprenyl-1,4-benzoquinol + Phenylpyruvate + CO2 + Reduced acceptor (R13440, EC 1.97.1.15). Catalysed by 2-(all-trans-polyprenyl)phenol 6-hydroxylase (prephenate) UbiU: PADK2_04760; 2-(all-trans-polyprenyl)phenol 6-hydroxylase (prephenate) UbiV: PADK2_04765.
7. 2-Methoxy-6-all-trans-polyprenyl-1,4-benzoquinol <=> 5-Methoxy-2-methyl-3-(all-trans-polyprenyl)benzene-1,4-diol. Reaction R09737 (ubiE), as in step 7 of module M00117.
8. 5-Methoxy-2-methyl-3-(all-trans-polyprenyl)benzene-1,4-diol <=> 3-Demethylubiquinol. 5-Methoxy-2-methyl-3-(all-trans-polyprenyl)benzene-1,4-diol + Prephenate + Acceptor <=> 3-Demethylubiquinol + Phenylpyruvate + CO2 + Reduced acceptor (R13441, EC 1.97.1.15). Catalysed by 2-(all-trans-polyprenyl)phenol 6-hydroxylase (prephenate) UbiU: PADK2_04760; 2-(all-trans-polyprenyl)phenol 6-hydroxylase (prephenate) UbiV: PADK2_04765.
9. 3-Demethylubiquinol <=> Ubiquinol. Reaction R12657 (PADK2_08480), as in step 9 of module M00117.

[PreQ1 biosynthesis, GTP => 7-Aminomethyl-7-deazaguanine (module M00988, complete in this genome)]
1. GTP <=> Formamidopyrimidine nucleoside triphosphate. Reaction R00428 (PADK2_07075, folE, PADK2_29435), as in step 1 of module M00126.
2. Formamidopyrimidine nucleoside triphosphate <=> 2,5-Diaminopyrimidine nucleoside triphosphate. Reaction R05046 (PADK2_07075, folE, PADK2_29435), as in step 2 of module M00126.
3. 2,5-Diaminopyrimidine nucleoside triphosphate <=> 2,5-Diamino-6-(5'-triphosphoryl-3',4'-trihydroxy-2'-oxopentyl)-amino-4-oxopyrimidine. Reaction R05048 (PADK2_07075, folE, PADK2_29435), as in step 3 of module M00126.
4. 2,5-Diamino-6-(5'-triphosphoryl-3',4'-trihydroxy-2'-oxopentyl)-amino-4-oxopyrimidine <=> 7,8-Dihydroneopterin 3'-triphosphate. Reaction R04639 (PADK2_07075, folE, PADK2_29435), as in step 4 of module M00126.
5. 7,8-Dihydroneopterin 3'-triphosphate <=> 6-Carboxy-5,6,7,8-tetrahydropterin. 7,8-Dihydroneopterin 3'-triphosphate + H2O <=> 6-Carboxy-5,6,7,8-tetrahydropterin + Acetaldehyde + Triphosphate (R09959, EC 4.1.2.50). Catalysed by 6-pyruvoyltetrahydropterin/6-carboxytetrahydropterin synthase: PADK2_11320.
6. 6-Carboxy-5,6,7,8-tetrahydropterin <=> 7-Carboxy-7-carbaguanine. 6-Carboxy-5,6,7,8-tetrahydropterin <=> 7-Carboxy-7-carbaguanine + Ammonia (R10002, EC 4.3.99.3). Catalysed by 7-carboxy-7-deazaguanine synthase: PADK2_20815.
7. 7-Carboxy-7-carbaguanine <=> 7-Cyano-7-carbaguanine. 2 ATP + Ammonia + 7-Carboxy-7-carbaguanine <=> 2 AMP + 2 Diphosphate + 7-Cyano-7-carbaguanine (R09978, EC 6.3.4.20). Catalysed by 7-cyano-7-deazaguanine synthase: PADK2_20810.
8. 7-Cyano-7-carbaguanine <=> 7-Aminomethyl-7-carbaguanine. 7-Aminomethyl-7-carbaguanine + 2 NADP+ <=> 7-Cyano-7-carbaguanine + 2 NADPH + 2 H+ (R07605, EC 1.7.1.13). Catalysed by 7-cyano-7-deazaguanine reductase: queF (PADK2_10385).

[Shikimate pathway, phosphoenolpyruvate + erythrose-4P => chorismate (module M00022, complete in this genome)]
1. Phosphoenolpyruvate + D-Erythrose 4-phosphate <=> 2-Dehydro-3-deoxy-D-arabino-heptonate 7-phosphate. Phosphoenolpyruvate + D-Erythrose 4-phosphate + H2O <=> 2-Dehydro-3-deoxy-D-arabino-heptonate 7-phosphate + Orthophosphate (R01826, EC 2.5.1.54). Catalysed by 3-deoxy-7-phosphoheptulonate synthase: PADK2_03610, PADK2_09645, PADK2_10160, PADK2_16145, PADK2_16940.
2. 2-Dehydro-3-deoxy-D-arabino-heptonate 7-phosphate <=> 3-Dehydroquinate. 2-Dehydro-3-deoxy-D-arabino-heptonate 7-phosphate <=> 3-Dehydroquinate + Orthophosphate (R03083, EC 4.2.3.4). Catalysed by 3-dehydroquinate synthase: aroB (PADK2_26685).
3. 3-Dehydroquinate <=> 3-Dehydroshikimate. 3-Dehydroquinate <=> 3-Dehydroshikimate + H2O (R03084, EC 4.2.1.10). Catalysed by 3-dehydroquinate dehydratase II: PADK2_01215, PADK2_25715.
4. 3-Dehydroshikimate <=> Shikimate. Shikimate + NADP+ <=> 3-Dehydroshikimate + NADPH + H+ (R02413, EC 1.1.1.25). Catalysed by shikimate dehydrogenase: aroE (PADK2_00125).
5. Shikimate <=> Shikimate 3-phosphate. ATP + Shikimate <=> ADP + Shikimate 3-phosphate (R02412, EC 2.7.1.71). Catalysed by shikimate kinase: aroK (PADK2_26690).
6. Shikimate 3-phosphate <=> 5-O-(1-Carboxyvinyl)-3-phosphoshikimate. Phosphoenolpyruvate + Shikimate 3-phosphate <=> Orthophosphate + 5-O-(1-Carboxyvinyl)-3-phosphoshikimate (R03460, EC 2.5.1.19). Catalysed by cyclohexadieny/prephenate dehydrogenase / 3-phosphoshikimate 1-carboxyvinyltransferase: PADK2_08515.
7. 5-O-(1-Carboxyvinyl)-3-phosphoshikimate <=> Chorismate. 5-O-(1-Carboxyvinyl)-3-phosphoshikimate <=> Chorismate + Orthophosphate (R01714, EC 4.2.3.5). Catalysed by chorismate synthase: PADK2_17300.

[Pyridoxal phosphate biosynthesis, erythrose-4P => pyridoxal-P (module M00124, complete in this genome)]
1. D-Erythrose 4-phosphate <=> 4-Phospho-D-erythronate. D-Erythrose 4-phosphate + NAD+ + H2O <=> 4-Phospho-D-erythronate + NADH + H+ (R01825, EC 1.2.1.72). Catalysed by D-erythrose 4-phosphate dehydrogenase: PADK2_02780.
2. 4-Phospho-D-erythronate <=> 2-Oxo-3-hydroxy-4-phosphobutanoate. 4-Phospho-D-erythronate + NAD+ <=> 2-Oxo-3-hydroxy-4-phosphobutanoate + NADH + H+ (R04210, EC 1.1.1.290). Catalysed by erythronate-4-phosphate dehydrogenase: PADK2_18785.
3. 2-Oxo-3-hydroxy-4-phosphobutanoate <=> O-Phospho-4-hydroxy-L-threonine. O-Phospho-4-hydroxy-L-threonine + 2-Oxoglutarate <=> 2-Oxo-3-hydroxy-4-phosphobutanoate + L-Glutamate (R05085, EC 2.6.1.52). Catalysed by phosphoserine aminotransferase: PADK2_08500.
4. O-Phospho-4-hydroxy-L-threonine <=> 2-Amino-3-oxo-4-phosphonooxybutyrate. O-Phospho-4-hydroxy-L-threonine + NAD+ <=> 2-Amino-3-oxo-4-phosphonooxybutyrate + NADH + H+ (R05681, EC 1.1.1.262). Catalysed by 4-hydroxythreonine-4-phosphate dehydrogenase: pdxA (PADK2_02990), pdxA (PADK2_14595).
5. 2-Amino-3-oxo-4-phosphonooxybutyrate <=> 3-Amino-2-oxopropyl phosphate. 2-Amino-3-oxo-4-phosphonooxybutyrate <=> 3-Amino-2-oxopropyl phosphate + CO2 (R07406, EC 1.1.1.262). Catalysed by 4-hydroxythreonine-4-phosphate dehydrogenase: pdxA.
6. 3-Amino-2-oxopropyl phosphate <=> Pyridoxine phosphate. 3-Amino-2-oxopropyl phosphate + 1-Deoxy-D-xylulose 5-phosphate <=> Pyridoxine phosphate + Orthophosphate + 2 H2O (R05838, EC 2.6.99.2). Catalysed by pyridoxine 5-phosphate synthase: PADK2_21825.
7. Pyridoxine phosphate <=> Pyridoxal phosphate. Pyridoxine phosphate + Oxygen <=> Hydrogen peroxide + Pyridoxal phosphate (R00278, EC 1.4.3.5). Catalysed by pyridoxamine 5'-phosphate oxidase: PADK2_20440.

[Betaine degradation, bacteria, betaine => pyruvate (module M00975, complete in this genome)]
1. Betaine <=> N,N-Dimethylglycine. Betaine + NADH + H+ + Oxygen <=> N,N-Dimethylglycine + NAD+ + Formaldehyde + H2O (R13016, EC 1.14.13.251). Catalysed by glycine betaine monooxygenase A: PADK2_28790; glycine betaine monooxygenase B: PADK2_28795.
2. N,N-Dimethylglycine <=> Sarcosine. N,N-Dimethylglycine + 2 Oxidized ferredoxin + H2O <=> Sarcosine + Formaldehyde + 2 Reduced ferredoxin + 2 H+ (R13028, EC 1.5.7.3). Catalysed by N,N-dimethylglycine/sarcosine dehydrogenase: PADK2_28725; N,N-dimethylglycine/sarcosine dehydrogenase ferredoxin subunit: PADK2_28730; N,N-dimethylglycine/sarcosine catabolism electron transfer flavoprotein subunit alpha: PADK2_28735; N,N-dimethylglycine/sarcosine catabolism electron transfer flavoprotein subunit beta: PADK2_28740.
3. Sarcosine <=> Glycine. Sarcosine + H2O + Oxygen <=> Glycine + Formaldehyde + Hydrogen peroxide (R00610, EC 1.5.3.1). Catalysed by sarcosine oxidase, subunit alpha: PADK2_28825; sarcosine oxidase, subunit beta: PADK2_28815; sarcosine oxidase, subunit delta: PADK2_28820; sarcosine oxidase, subunit gamma: PADK2_28830. Alternatively: Sarcosine + Tetrahydrofolate + Oxygen <=> Glycine + 5,10-Methylenetetrahydrofolate + Hydrogen peroxide (R12967, EC 1.5.3.24). Catalysed by sarcosine oxidase, subunit alpha: PADK2_28825; sarcosine oxidase, subunit beta: PADK2_28815; sarcosine oxidase, subunit delta: PADK2_28820; sarcosine oxidase, subunit gamma: PADK2_28830. Alternatively: Sarcosine + 2 Oxidized ferredoxin + H2O <=> Glycine + Formaldehyde + 2 Reduced ferredoxin + 2 H+ (R13029, EC 1.5.7.3). Catalysed by N,N-dimethylglycine/sarcosine dehydrogenase: PADK2_28725; N,N-dimethylglycine/sarcosine dehydrogenase ferredoxin subunit: PADK2_28730; N,N-dimethylglycine/sarcosine catabolism electron transfer flavoprotein subunit alpha: PADK2_28735; N,N-dimethylglycine/sarcosine catabolism electron transfer flavoprotein subunit beta: PADK2_28740.
4. Glycine <=> L-Serine. 5,10-Methylenetetrahydrofolate + Glycine + H2O <=> Tetrahydrofolate + L-Serine (R00945, EC 2.1.2.1). Catalysed by glycine hydroxymethyltransferase: PADK2_12995, glyA (PADK2_24445).
5. L-Serine <=> Pyruvate. L-Serine <=> Pyruvate + Ammonia (R00220, EC 4.3.1.17, 4.3.1.19). Catalysed by L-serine dehydratase: PADK2_13000, PADK2_28630; threonine dehydratase: PADK2_01655, PADK2_19010, PADK2_21450.

[UDP-MurNAc biosynthesis, Fru-6P => UDP-MurNAc (module M00995, complete in this genome)]
1. D-Fructose 6-phosphate <=> D-Glucosamine 6-phosphate. L-Glutamine + D-Fructose 6-phosphate <=> L-Glutamate + D-Glucosamine 6-phosphate (R00768, EC 2.6.1.16). Catalysed by glutamine---fructose-6-phosphate transaminase (isomerizing): PADK2_05540, PADK2_29485.
2. D-Glucosamine 6-phosphate <=> alpha-D-Glucosamine 1-phosphate. alpha-D-Glucosamine 1-phosphate <=> D-Glucosamine 6-phosphate (R02060, EC 5.4.2.10). Catalysed by phosphoglucosamine mutase: glmM (PADK2_25215).
3. alpha-D-Glucosamine 1-phosphate <=> N-Acetyl-alpha-D-glucosamine 1-phosphate. Acetyl-CoA + alpha-D-Glucosamine 1-phosphate <=> CoA + N-Acetyl-alpha-D-glucosamine 1-phosphate (R05332, EC 2.3.1.157). Catalysed by bifunctional UDP-N-acetylglucosamine pyrophosphorylase / glucosamine-1-phosphate N-acetyltransferase: PADK2_29500.
4. N-Acetyl-alpha-D-glucosamine 1-phosphate <=> UDP-N-acetyl-alpha-D-glucosamine. UTP + N-Acetyl-alpha-D-glucosamine 1-phosphate <=> Diphosphate + UDP-N-acetyl-alpha-D-glucosamine (R00416, EC 2.7.7.23). Catalysed by bifunctional UDP-N-acetylglucosamine pyrophosphorylase / glucosamine-1-phosphate N-acetyltransferase: PADK2_29500.
5. UDP-N-acetyl-alpha-D-glucosamine <=> UDP-N-acetyl-3-(1-carboxyvinyl)-D-glucosamine. Phosphoenolpyruvate + UDP-N-acetyl-alpha-D-glucosamine <=> UDP-N-acetyl-3-(1-carboxyvinyl)-D-glucosamine + Orthophosphate (R00660, EC 2.5.1.7). Catalysed by UDP-N-acetylglucosamine 1-carboxyvinyltransferase: PADK2_23180.
6. UDP-N-acetyl-3-(1-carboxyvinyl)-D-glucosamine <=> UDP-N-acetylmuramate. UDP-N-acetylmuramate + NAD+ <=> UDP-N-acetyl-3-(1-carboxyvinyl)-D-glucosamine + NADH + H+ (R03191, EC 1.3.1.98). Catalysed by UDP-N-acetylmuramate dehydrogenase: murB (PADK2_09470). Alternatively: UDP-N-acetylmuramate + NADP+ <=> UDP-N-acetyl-3-(1-carboxyvinyl)-D-glucosamine + NADPH + H+ (R03192, EC 1.3.1.98). Catalysed by UDP-N-acetylmuramate dehydrogenase: murB.

[Tryptophan biosynthesis, chorismate => tryptophan (module M00023, complete in this genome)]
1. Chorismate <=> Anthranilate. Chorismate + Ammonia <=> Anthranilate + Pyruvate + H2O (R00985, EC 4.1.3.27). Catalysed by anthranilate synthase component I: PADK2_03070, PADK2_20735; anthranilate synthase component II: PADK2_03170, PADK2_20730. Alternatively: Chorismate + L-Glutamine <=> Anthranilate + Pyruvate + L-Glutamate (R00986, EC 4.1.3.27). Catalysed by anthranilate synthase component I: PADK2_03070, PADK2_20735; anthranilate synthase component II: PADK2_03170, PADK2_20730.
2. Anthranilate <=> N-(5-Phospho-D-ribosyl)anthranilate. N-(5-Phospho-D-ribosyl)anthranilate + Diphosphate <=> Anthranilate + 5-Phospho-alpha-D-ribose 1-diphosphate (R01073, EC 2.4.2.18). Catalysed by anthranilate phosphoribosyltransferase: trpD (PADK2_03175).
3. N-(5-Phospho-D-ribosyl)anthranilate <=> 1-(2-Carboxyphenylamino)-1-deoxy-D-ribulose 5-phosphate (R03509, EC 5.3.1.24). Catalysed by phosphoribosylanthranilate isomerase: PADK2_08770.
4. 1-(2-Carboxyphenylamino)-1-deoxy-D-ribulose 5-phosphate <=> Indoleglycerol phosphate. 1-(2-Carboxyphenylamino)-1-deoxy-D-ribulose 5-phosphate <=> Indoleglycerol phosphate + CO2 + H2O (R03508, EC 4.1.1.48). Catalysed by indole-3-glycerol phosphate synthase: trpC (PADK2_03180).
5. Indoleglycerol phosphate <=> L-Tryptophan. L-Serine + Indoleglycerol phosphate <=> L-Tryptophan + D-Glyceraldehyde 3-phosphate + H2O (R02722, EC 4.2.1.20). Catalysed by tryptophan synthase alpha chain: trpA (PADK2_00180); tryptophan synthase beta chain: PADK2_00185.

[Ornithine biosynthesis, glutamate => ornithine (module M00028, complete in this genome)]
1. L-Glutamate <=> N-Acetyl-L-glutamate. Acetyl-CoA + L-Glutamate <=> CoA + N-Acetyl-L-glutamate (R00259, EC 2.3.1.1). Catalysed by glutamate N-acetyltransferase / amino-acid N-acetyltransferase: argJ (PADK2_22940); amino-acid N-acetyltransferase: PADK2_27540; N-acetylglutamate synthase: PADK2_23620.
2. N-Acetyl-L-glutamate <=> N-Acetyl-L-glutamate 5-phosphate. ATP + N-Acetyl-L-glutamate <=> ADP + N-Acetyl-L-glutamate 5-phosphate (R02649, EC 2.7.2.8). Catalysed by acetylglutamate kinase: PADK2_28350.
3. N-Acetyl-L-glutamate 5-phosphate <=> N-Acetyl-L-glutamate 5-semialdehyde. N-Acetyl-L-glutamate 5-semialdehyde + Orthophosphate + NADP+ <=> N-Acetyl-L-glutamate 5-phosphate + NADPH + H+ (R03443, EC 1.2.1.38). Catalysed by N-acetyl-gamma-glutamyl-phosphate reductase: argC (PADK2_03235).
4. N-Acetyl-L-glutamate 5-semialdehyde <=> N-Acetylornithine. N-Acetylornithine + 2-Oxoglutarate <=> N-Acetyl-L-glutamate 5-semialdehyde + L-Glutamate (R02283, EC 2.6.1.11). Catalysed by acetylornithine/N-succinyldiaminopimelate aminotransferase: PADK2_02675.
5. N-Acetylornithine <=> L-Ornithine. N-Acetylornithine + H2O <=> Acetate + L-Ornithine (R00669, EC 3.5.1.16). Catalysed by acetylornithine deacetylase: PADK2_27550, PADK2_28685. Alternatively: N-Acetylornithine + L-Glutamate <=> L-Ornithine + N-Acetyl-L-glutamate (R02282, EC 2.3.1.35). Catalysed by glutamate N-acetyltransferase / amino-acid N-acetyltransferase: argJ.

[Histidine degradation, histidine => N-formiminoglutamate => glutamate (module M00045, complete in this genome)]
1. L-Histidine <=> Urocanate. L-Histidine <=> Urocanate + Ammonia (R01168, EC 4.3.1.3). Catalysed by histidine ammonia-lyase: PADK2_26960, PADK2_26985.
2. Urocanate <=> 4-Imidazolone-5-propanoate. 4-Imidazolone-5-propanoate <=> Urocanate + H2O (R02914, EC 4.2.1.49). Catalysed by urocanate hydratase: PADK2_26995.
3. 4-Imidazolone-5-propanoate <=> N-Formimino-L-glutamate. 4-Imidazolone-5-propanoate + H2O <=> N-Formimino-L-glutamate (R02288, EC 3.5.2.7). Catalysed by imidazolonepropionase: PADK2_26955.
4. N-Formimino-L-glutamate <=> N-Formyl-L-glutamate. N-Formimino-L-glutamate + H2O <=> N-Formyl-L-glutamate + Ammonia (R02286, EC 3.5.3.13). Catalysed by formimidoylglutamate deiminase: PADK2_27025.
5. N-Formyl-L-glutamate <=> L-Glutamate. N-Formyl-L-glutamate + H2O <=> Formate + L-Glutamate (R00525, EC 3.5.1.68). Catalysed by N-formylglutamate deformylase: PADK2_26950.
  Alternative to steps 4-5: N-Formimino-L-glutamate <=> L-Glutamate. N-Formimino-L-glutamate + H2O <=> L-Glutamate + Formamide (R02285, EC 3.5.3.8). Catalysed by formiminoglutamase: PADK2_08460.

[Glycolysis, core module involving three-carbon compounds (module M00002, complete in this genome)]
1. Glycerone phosphate <=> D-Glyceraldehyde 3-phosphate. D-Glyceraldehyde 3-phosphate <=> Glycerone phosphate (R01015, EC 5.3.1.1). Catalysed by triosephosphate isomerase (TIM): tpiA (PADK2_25210).
2. D-Glyceraldehyde 3-phosphate <=> 3-Phospho-D-glyceroyl phosphate. D-Glyceraldehyde 3-phosphate + Orthophosphate + NAD+ <=> 3-Phospho-D-glyceroyl phosphate + NADH + H+ (R01061, EC 1.2.1.12). Catalysed by glyceraldehyde 3-phosphate dehydrogenase (phosphorylating): PADK2_08355, PADK2_09340.
3. 3-Phospho-D-glyceroyl phosphate <=> 3-Phospho-D-glycerate. ATP + 3-Phospho-D-glycerate <=> ADP + 3-Phospho-D-glyceroyl phosphate (R01512, EC 2.7.2.3). Catalysed by phosphoglycerate kinase: pgk (PADK2_02785).
4. 3-Phospho-D-glycerate <=> 2-Phospho-D-glycerate. 2-Phospho-D-glycerate <=> 3-Phospho-D-glycerate (R01518, EC 5.4.2.12). Catalysed by 2,3-bisphosphoglycerate-independent phosphoglycerate mutase: PADK2_27150.
5. 2-Phospho-D-glycerate <=> Phosphoenolpyruvate. 2-Phospho-D-glycerate <=> Phosphoenolpyruvate + H2O (R00658, EC 4.2.1.11). Catalysed by enolase 1/2/3: eno (PADK2_06165).
6. Phosphoenolpyruvate <=> Pyruvate. ATP + Pyruvate <=> ADP + Phosphoenolpyruvate (R00200, EC 2.7.1.40). Catalysed by pyruvate kinase: PADK2_18230, PADK2_22560.

[Threonine biosynthesis, aspartate => homoserine => threonine (module M00018, complete in this genome)]
1. L-Aspartate <=> 4-Phospho-L-aspartate. Reaction R00480 (PADK2_21180), as in step 1 of module M00016.
2. 4-Phospho-L-aspartate <=> L-Aspartate 4-semialdehyde. Reaction R02291 (PADK2_08750), as in step 2 of module M00016.
3. L-Aspartate 4-semialdehyde <=> L-Homoserine. L-Homoserine + NAD+ <=> L-Aspartate 4-semialdehyde + NADH + H+ (R01773, EC 1.1.1.3). Catalysed by homoserine dehydrogenase: PADK2_05655. Alternatively: L-Homoserine + NADP+ <=> L-Aspartate 4-semialdehyde + NADPH + H+ (R01775, EC 1.1.1.3). Catalysed by homoserine dehydrogenase: PADK2_05655.
4. L-Homoserine <=> O-Phospho-L-homoserine. ATP + L-Homoserine <=> ADP + O-Phospho-L-homoserine (R01771, EC 2.7.1.39). Catalysed by phosphoserine / homoserine phosphotransferase: thrH (PADK2_16900); homoserine kinase type II: PADK2_29215.
5. O-Phospho-L-homoserine <=> L-Threonine. O-Phospho-L-homoserine + H2O <=> L-Threonine + Orthophosphate (R01466, EC 4.2.3.1). Catalysed by threonine synthase: PADK2_05660.

[Und-P-alpha-L-Ara4N biosynthesis, UDP-Glc => UDP-L-Ara4FN => Und-P-alpha-L-Ara4N (module M00761, complete in this genome)]
1. UDP-glucose <=> UDP-glucuronate. UDP-glucose + H2O + 2 NAD+ <=> UDP-glucuronate + 2 NADH + 2 H+ (R00286, EC 1.1.1.22). Catalysed by UDPglucose 6-dehydrogenase: PADK2_06570, PADK2_15535.
2. UDP-glucuronate <=> UDP-L-Ara4O. UDP-glucuronate + NAD+ <=> UDP-L-Ara4O + CO2 + NADH + H+ (R07658, EC 1.1.1.305). Catalysed by UDP-4-amino-4-deoxy-L-arabinose formyltransferase / UDP-glucuronic acid dehydrogenase (UDP-4-keto-hexauronic acid decarboxylating): PADK2_06595.
3. UDP-L-Ara4O <=> UDP-L-Ara4N. UDP-L-Ara4O + L-Glutamate <=> UDP-L-Ara4N + 2-Oxoglutarate (R07659, EC 2.6.1.87). Catalysed by UDP-4-amino-4-deoxy-L-arabinose-oxoglutarate aminotransferase: PADK2_06605.
4. UDP-L-Ara4N <=> UDP-L-Ara4FN. 10-Formyltetrahydrofolate + UDP-L-Ara4N <=> Tetrahydrofolate + UDP-L-Ara4FN (R07660, EC 2.1.2.13). Catalysed by UDP-4-amino-4-deoxy-L-arabinose formyltransferase / UDP-glucuronic acid dehydrogenase (UDP-4-keto-hexauronic acid decarboxylating): PADK2_06595.
